Pathway: Microbial metabolism in diverse environments - Neisseria meningitidis G2136 (serogroup B)
KEGG pathway nmd01120
Organism: Neisseria meningitidis G2136 (serogroup B) (Prokaryotes > Bacteria > Betaproteobacteria > Neisseria)
Derived from the reference map by orthology, which does not show that the pathway is active here.
Only part of this genome's gene assignments is listed here.
Class: Pathway map

Methylcitrate cycle (module M00982, complete in this genome)
1) Oxaloacetate + Propanoyl-CoA <=> 2-Methylcitrate. Reaction R00931.
2) 2-Methylcitrate <=> 2-Methyl-trans-aconitate. 2-Methylcitrate <=> 2-Methyl-trans-aconitate + H2O (R11263, EC 4.2.1.117). Catalysed by 2-methylcitrate dehydratase (2-methyl-trans-aconitate forming): acnD (NMBG2136_1667).
3) 2-Methyl-trans-aconitate <=> (Z)-But-2-ene-1,2,3-tricarboxylate (R11264, EC 5.3.3.-). Catalysed by 2-methylaconitate isomerase: prpF (NMBG2136_1666).
4) (Z)-But-2-ene-1,2,3-tricarboxylate <=> (2S,3R)-3-Hydroxybutane-1,2,3-tricarboxylate. (2S,3R)-3-Hydroxybutane-1,2,3-tricarboxylate <=> (Z)-But-2-ene-1,2,3-tricarboxylate + H2O (R04425, EC 4.2.1.99). Catalysed by aconitate hydratase 2 / 2-methylisocitrate dehydratase: acnB (NMBG2136_1443).
5) (2S,3R)-3-Hydroxybutane-1,2,3-tricarboxylate <=> Succinate. (2S,3R)-3-Hydroxybutane-1,2,3-tricarboxylate <=> Pyruvate + Succinate (R00409, EC 4.1.3.30). Catalysed by methylisocitrate lyase: prpB (NMBG2136_1671).
6) Succinate <=> Fumarate. Quinone + Succinate <=> Hydroquinone + Fumarate (R02164, EC 1.3.5.1). Catalysed by succinate dehydrogenase flavoprotein subunit: sdhA (NMBG2136_0922); succinate dehydrogenase cytochrome b subunit: sdhC (NMBG2136_0920); succinate dehydrogenase membrane anchor subunit: sdhD (NMBG2136_0921).
7) Fumarate <=> (S)-Malate. (S)-Malate <=> Fumarate + H2O (R01082, EC 4.2.1.2). Catalysed by fumarate hydratase, class II: fumC (NMBG2136_1351).
8) (S)-Malate <=> Oxaloacetate. (S)-Malate + Quinone <=> Oxaloacetate + Hydroquinone (R00361, EC 1.1.5.4). Catalysed by malate dehydrogenase (quinone): mqo (NMBG2136_1998).

Pentose phosphate pathway, non-oxidative phase, fructose-6P => ribose-5P (module M00007, complete in this genome)
1) D-Fructose 6-phosphate + D-Glyceraldehyde 3-phosphate <=> D-Erythrose 4-phosphate + D-Xylulose 5-phosphate (R01067, EC 2.2.1.1). Catalysed by transketolase: tkt (NMBG2136_1350).
2) D-Erythrose 4-phosphate + D-Fructose 6-phosphate <=> Sedoheptulose 7-phosphate + D-Glyceraldehyde 3-phosphate. Sedoheptulose 7-phosphate + D-Glyceraldehyde 3-phosphate <=> D-Erythrose 4-phosphate + D-Fructose 6-phosphate (R08575, EC 2.2.1.2). Catalysed by transaldolase: tal (NMBG2136_1749).
3) Sedoheptulose 7-phosphate + D-Glyceraldehyde 3-phosphate <=> D-Ribose 5-phosphate + D-Xylulose 5-phosphate (R01641, EC 2.2.1.1). Catalysed by transketolase: tkt.
4) D-Xylulose 5-phosphate <=> D-Ribulose 5-phosphate. D-Ribulose 5-phosphate <=> D-Xylulose 5-phosphate (R01529, EC 5.1.3.1). Catalysed by ribulose-phosphate 3-epimerase: rpe (NMBG2136_1124).
5) D-Ribulose 5-phosphate <=> D-Ribose 5-phosphate. D-Ribose 5-phosphate <=> D-Ribulose 5-phosphate (R01056, EC 5.3.1.6). Catalysed by ribose 5-phosphate isomerase A: rpiA (NMBG2136_1392).

Entner-Doudoroff pathway, glucose-6P => glyceraldehyde-3P + pyruvate (module M00008, complete in this genome)
1) beta-D-Glucose 6-phosphate <=> D-Glucono-1,5-lactone 6-phosphate. beta-D-Glucose 6-phosphate + NADP+ <=> D-Glucono-1,5-lactone 6-phosphate + NADPH + H+ (R02736, EC 1.1.1.363, 1.1.1.49). Catalysed by glucose-6-phosphate 1-dehydrogenase: NMBG2136_1290.
2) D-Glucono-1,5-lactone 6-phosphate <=> 6-Phospho-D-gluconate. Reaction R02035.
3) 6-Phospho-D-gluconate <=> 2-Dehydro-3-deoxy-6-phospho-D-gluconate. 6-Phospho-D-gluconate <=> 2-Dehydro-3-deoxy-6-phospho-D-gluconate + H2O (R02036, EC 4.2.1.12). Catalysed by phosphogluconate dehydratase: edd (NMBG2136_1291).
4) 2-Dehydro-3-deoxy-6-phospho-D-gluconate <=> D-Glyceraldehyde 3-phosphate + Pyruvate (R05605, EC 4.1.2.14). Catalysed by 2-dehydro-3-deoxyphosphogluconate aldolase / (4S)-4-hydroxy-2-oxoglutarate aldolase: NMBG2136_1292.

Phosphate acetyltransferase-acetate kinase pathway, acetyl-CoA => acetate (module M00579, complete in this genome)
1) Acetyl-CoA <=> Acetyl phosphate. Acetyl-CoA + Orthophosphate <=> CoA + Acetyl phosphate (R00230, EC 2.3.1.8). Catalysed by phosphate acetyltransferase: pta (NMBG2136_0570).
2) Acetyl phosphate <=> Acetate. ATP + Acetate <=> ADP + Acetyl phosphate (R00315, EC 2.7.2.1). Catalysed by acetate kinase: NMBG2136_1399.

Pentose phosphate pathway (Pentose phosphate cycle) (module M00004, partly present)
1) beta-D-Glucose 6-phosphate <=> D-Glucono-1,5-lactone 6-phosphate. Reaction R02736 (NMBG2136_1290), as in step 1 of module M00008. Alternatively: beta-D-Glucose 6-phosphate + NAD+ <=> D-Glucono-1,5-lactone 6-phosphate + NADH + H+ (R10907, EC 1.1.1.363). Catalysed by glucose-6-phosphate 1-dehydrogenase: NMBG2136_1290.
2) D-Glucono-1,5-lactone 6-phosphate <=> 6-Phospho-D-gluconate. Reaction R02035.
3) 6-Phospho-D-gluconate <=> D-Ribulose 5-phosphate. 6-Phospho-D-gluconate + NADP+ <=> D-Ribulose 5-phosphate + CO2 + NADPH + H+ (R01528, EC 1.1.1.44). Catalysed by 6-phosphogluconate dehydrogenase: gnd (NMBG2136_0016). Alternatively: 6-Phospho-D-gluconate + NAD+ <=> D-Ribulose 5-phosphate + CO2 + NADH + H+ (R10221, EC 1.1.1.343). Catalysed by 6-phosphogluconate dehydrogenase: gnd.
4) D-Ribulose 5-phosphate <=> D-Xylulose 5-phosphate. Reaction R01529 (rpe), as in step 4 of module M00007.
5) From the product of step 3: D-Ribulose 5-phosphate <=> D-Ribose 5-phosphate. Reaction R01056 (rpiA), as in step 5 of module M00007.
6) D-Ribose 5-phosphate + D-Xylulose 5-phosphate <=> Sedoheptulose 7-phosphate + D-Glyceraldehyde 3-phosphate. Reaction R01641 (tkt), as in step 3 of module M00007.
7) Sedoheptulose 7-phosphate + D-Glyceraldehyde 3-phosphate <=> D-Erythrose 4-phosphate + D-Fructose 6-phosphate. Reaction R08575 (tal), as in step 2 of module M00007.
8) D-Erythrose 4-phosphate + D-Xylulose 5-phosphate <=> D-Fructose 6-phosphate + D-Glyceraldehyde 3-phosphate. Reaction R01067 (tkt), as in step 1 of module M00007.
9) D-Fructose 6-phosphate <=> alpha-D-Glucose 6-phosphate. Reaction R13199.
10) alpha-D-Glucose 6-phosphate <=> beta-D-Glucose 6-phosphate. Reaction R02739.

Reductive pentose phosphate cycle (Calvin cycle) (module M00165, partly present)
1) CO2 + D-Ribulose 1,5-bisphosphate <=> 3-Phospho-D-glycerate. Reaction R00024.
2) 3-Phospho-D-glycerate <=> 3-Phospho-D-glyceroyl phosphate. Reaction R01512.
3) 3-Phospho-D-glyceroyl phosphate <=> D-Glyceraldehyde 3-phosphate. Reaction R01061 or R01063.
4) D-Glyceraldehyde 3-phosphate <=> Glycerone phosphate (R01015, EC 5.3.1.1). Catalysed by triosephosphate isomerase (TIM): tpiA (NMBG2136_0333).
5) D-Glyceraldehyde 3-phosphate + Glycerone phosphate <=> D-Fructose 1,6-bisphosphate. D-Fructose 1,6-bisphosphate <=> Glycerone phosphate + D-Glyceraldehyde 3-phosphate (R01068, EC 4.1.2.13). Catalysed by fructose-bisphosphate aldolase, class II: fba (NMBG2136_0351).
6) D-Fructose 1,6-bisphosphate <=> D-Fructose 6-phosphate. Reaction R00762.
7) D-Fructose 6-phosphate + D-Glyceraldehyde 3-phosphate <=> D-Erythrose 4-phosphate + D-Xylulose 5-phosphate. Reaction R01067 (tkt), as in step 1 of module M00007.
8) D-Erythrose 4-phosphate + Glycerone phosphate <=> Sedoheptulose 1,7-bisphosphate. Sedoheptulose 1,7-bisphosphate <=> Glycerone phosphate + D-Erythrose 4-phosphate (R01829, EC 4.1.2.13). Catalysed by fructose-bisphosphate aldolase, class II: fba.
9) From the product of step 7: D-Erythrose 4-phosphate + D-Fructose 6-phosphate <=> Sedoheptulose 7-phosphate + D-Glyceraldehyde 3-phosphate. Reaction R08575 (tal), as in step 2 of module M00007.
10) From the product of step 8: Sedoheptulose 1,7-bisphosphate <=> Sedoheptulose 7-phosphate. Reaction R01845.
11) Sedoheptulose 7-phosphate + D-Glyceraldehyde 3-phosphate <=> D-Ribose 5-phosphate + D-Xylulose 5-phosphate. Reaction R01641 (tkt), as in step 3 of module M00007.
12) D-Ribose 5-phosphate <=> D-Ribulose 5-phosphate. Reaction R01056 (rpiA), as in step 5 of module M00007.
13) From the product of step 11: D-Xylulose 5-phosphate <=> D-Ribulose 5-phosphate. Reaction R01529 (rpe), as in step 4 of module M00007.
14) D-Ribulose 5-phosphate <=> D-Ribulose 1,5-bisphosphate. Reaction R01523.

Further reactions
* Acetyl-CoA <=> Malonyl-CoA. ATP + Acetyl-CoA + HCO3- <=> ADP + Orthophosphate + Malonyl-CoA (R00742, EC 6.4.1.2). Catalysed by acetyl-CoA carboxylase, biotin carboxylase subunit: accC (NMBG2136_0358); acetyl-CoA carboxylase carboxyl transferase subunit alpha: accA (NMBG2136_1064); acetyl-CoA carboxylase carboxyl transferase subunit beta: accD (NMBG2136_0626); acetyl-CoA carboxylase biotin carboxyl carrier protein: accB (NMBG2136_0359).
* 2-Hydroxymuconate <=> gamma-Oxalocrotonate (R03966, EC 5.3.2.6). Catalysed by 4-oxalocrotonate tautomerase: dmpI (NMBG2136_1366).
* 2-Hydroxy-5-methyl-cis,cis-muconate <=> 2-Oxo-5-methyl-cis-muconate (R05389, EC 5.3.2.6). Catalysed by 4-oxalocrotonate tautomerase: dmpI.
* Pyruvate <=> Phosphoenolpyruvate. ATP + Pyruvate + H2O <=> AMP + Phosphoenolpyruvate + Orthophosphate (R00199, EC 2.7.9.2). Catalysed by pyruvate, water dikinase: ppsA (NMBG2136_0556).
* 2-Oxoglutarate <=> Isocitrate. Isocitrate + NADP+ <=> 2-Oxoglutarate + CO2 + NADPH + H+ (R00267, EC 1.1.1.42). Catalysed by isocitrate dehydrogenase: NMBG2136_0892.
* Isocitrate <=> cis-Aconitate. Isocitrate <=> cis-Aconitate + H2O (R01900, EC 4.2.1.3). Catalysed by aconitate hydratase 2 / 2-methylisocitrate dehydratase: acnB.
* cis-Aconitate <=> Citrate. Citrate <=> cis-Aconitate + H2O (R01325, EC 4.2.1.3). Catalysed by aconitate hydratase 2 / 2-methylisocitrate dehydratase: acnB.
* Oxaloacetate + Acetyl-CoA <=> Citrate. Citrate + CoA <=> Acetyl-CoA + H2O + Oxaloacetate (R00351, EC 2.3.3.1). Catalysed by citrate synthase: gltA (NMBG2136_0925).
* Isocitrate <=> Oxalosuccinate. Isocitrate + NADP+ <=> Oxalosuccinate + NADPH + H+ (R01899, EC 1.1.1.42). Catalysed by isocitrate dehydrogenase: NMBG2136_0892.
* Oxalosuccinate <=> 2-Oxoglutarate. Oxalosuccinate <=> 2-Oxoglutarate + CO2 (R00268, EC 1.1.1.42). Catalysed by isocitrate dehydrogenase: NMBG2136_0892.
* Glycine <=> L-Serine. 5,10-Methylenetetrahydrofolate + Glycine + H2O <=> Tetrahydrofolate + L-Serine (R00945, EC 2.1.2.1). Catalysed by glycine hydroxymethyltransferase: NMBG2136_1005.
* Hydroxypyruvate <=> D-Glycerate. D-Glycerate + NAD+ <=> Hydroxypyruvate + NADH + H+ (R01388, EC 1.1.1.29). Catalysed by glycerate dehydrogenase: NMBG2136_0030.
* D-Glycerate <=> 2-Phospho-D-glycerate. D-Glycerate + ATP <=> 2-Phospho-D-glycerate + ADP (R08572, EC 2.7.1.165). Catalysed by glycerate 2-kinase: NMBG2136_1175.
* 2-Phospho-D-glycerate <=> Phosphoenolpyruvate. 2-Phospho-D-glycerate <=> Phosphoenolpyruvate + H2O (R00658, EC 4.2.1.11). Catalysed by enolase 1/2/3: eno (NMBG2136_1192).
* 5,10-Methylenetetrahydrofolate <=> 5-Methyltetrahydrofolate. 5-Methyltetrahydrofolate + NAD+ <=> 5,10-Methylenetetrahydrofolate + NADH + H+ (R07168, EC 1.5.1.54). Catalysed by methylenetetrahydrofolate reductase (NADH): metF (NMBG2136_0916).
* 4-Phospho-L-aspartate <=> L-Aspartate 4-semialdehyde. L-Aspartate 4-semialdehyde + Orthophosphate + NADP+ <=> 4-Phospho-L-aspartate + NADPH + H+ (R02291, EC 1.2.1.11). Catalysed by aspartate-semialdehyde dehydrogenase: asd (NMBG2136_1981).
* 3'-Phosphoadenylyl sulfate <=> Sulfite. Thioredoxin + 3'-Phosphoadenylyl sulfate <=> Thioredoxin disulfide + Sulfite + Adenosine 3',5'-bisphosphate (R02021, EC 1.8.4.8). Catalysed by phosphoadenosine phosphosulfate reductase: cysH (NMBG2136_1079).
* Sulfite <=> Hydrogen sulfide. Hydrogen sulfide + 3 NADP+ + 3 H2O <=> Sulfite + 3 NADPH + 3 H+ (R00858, EC 1.8.1.2). Catalysed by sulfite reductase (NADPH) hemoprotein beta-component: cysI (NMBG2136_1075).
* Glycolaldehyde <=> Glycolate. Glycolaldehyde + NAD+ + H2O <=> Glycolate + NADH + H+ (R01333, EC 1.2.1.21). Catalysed by lactaldehyde dehydrogenase / glycolaldehyde dehydrogenase: NMBG2136_1859.
* Glycolate <=> Glyoxylate. Glycolate + NAD+ <=> Glyoxylate + NADH + H+ (R00717, EC 1.1.1.29). Catalysed by glycerate dehydrogenase: NMBG2136_0030.
* Pyruvate <=> Phosphoenolpyruvate. ATP + Pyruvate <=> ADP + Phosphoenolpyruvate (R00200, EC 2.7.1.40). Catalysed by pyruvate kinase: pyk (NMBG2136_0091).
* Pyruvate <=> Acetyl-CoA. Pyruvate + CoA + NAD+ <=> Acetyl-CoA + CO2 + NADH + H+ (R00209, EC 1.2.1.104). Catalysed by pyruvate dehydrogenase E1 component: aceE (NMBG2136_1242); dihydrolipoyl dehydrogenase: NMBG2136_0919, NMBG2136_0928, NMBG2136_1244; pyruvate dehydrogenase E2 component (dihydrolipoyllysine-residue acetyltransferase): aceF (NMBG2136_1243).
* L-Glutamate <=> 2-Oxoglutarate. L-Glutamate + NAD+ + H2O <=> 2-Oxoglutarate + Ammonia + NADH + H+ (R00243, EC 1.4.1.2). Catalysed by glutamate dehydrogenase: NMBG2136_1368.
* 2-Oxoglutarate <=> Succinyl-CoA. 2-Oxoglutarate + CoA + NAD+ <=> Succinyl-CoA + CO2 + NADH + H+ (R08549, EC 1.2.1.105). Catalysed by 2-oxoglutarate dehydrogenase E1 component: sucA (NMBG2136_0926); dihydrolipoyl dehydrogenase: NMBG2136_0919, NMBG2136_0928, NMBG2136_1244; 2-oxoglutarate dehydrogenase E2 component (dihydrolipoamide succinyltransferase): sucB (NMBG2136_0927).
* L-Glutamate <=> L-Glutamyl-tRNA(Glu). tRNA(Glu) + L-Glutamate + ATP <=> L-Glutamyl-tRNA(Glu) + Diphosphate + AMP (R05578, EC 6.1.1.17). Catalysed by glutamyl-tRNA synthetase: gltX (NMBG2136_0003).
* L-Glutamyl-tRNA(Glu) <=> (S)-4-Amino-5-oxopentanoate. L-Glutamyl-tRNA(Glu) + NADPH + H+ <=> (S)-4-Amino-5-oxopentanoate + tRNA(Glu) + NADP+ (R04109, EC 1.2.1.70). Catalysed by glutamyl-tRNA reductase: hemA (NMBG2136_0512).
* (S)-4-Amino-5-oxopentanoate <=> 5-Aminolevulinate. 5-Aminolevulinate <=> (S)-4-Amino-5-oxopentanoate (R02272, EC 5.4.3.8). Catalysed by glutamate-1-semialdehyde 2,1-aminomutase: hemL (NMBG2136_0355).
* Porphobilinogen <=> Hydroxymethylbilane. 4 Porphobilinogen + H2O <=> Hydroxymethylbilane + 4 Ammonia (R00084, EC 2.5.1.61). Catalysed by hydroxymethylbilane synthase: hemC (NMBG2136_0475).
* Hydroxymethylbilane <=> Uroporphyrinogen III. Hydroxymethylbilane <=> Uroporphyrinogen III + H2O (R03165, EC 4.2.1.75). Catalysed by uroporphyrinogen-III synthase: NMBG2136_0728.
* Uroporphyrinogen III <=> Precorrin 2. 2 S-Adenosyl-L-methionine + Uroporphyrinogen III <=> 2 S-Adenosyl-L-homocysteine + Precorrin 2 (R03194, EC 2.1.1.107). Catalysed by uroporphyrin-III C-methyltransferase / precorrin-2 dehydrogenase / sirohydrochlorin ferrochelatase: cysG (NMBG2136_1080).
* Precorrin 2 <=> Sirohydrochlorin. Precorrin 2 + NAD+ <=> Sirohydrochlorin + NADH + H+ (R03947, EC 1.3.1.76). Catalysed by uroporphyrin-III C-methyltransferase / precorrin-2 dehydrogenase / sirohydrochlorin ferrochelatase: cysG.
* L-Serine <=> O-Acetyl-L-serine. L-Serine + Acetyl-CoA <=> O-Acetyl-L-serine + CoA (R00586, EC 2.3.1.30). Catalysed by serine O-acetyltransferase: cysE (NMBG2136_0496).
* Hydrogen sulfide + O-Acetyl-L-serine <=> Acetate + L-Cysteine. O-Acetyl-L-serine + Hydrogen sulfide <=> L-Cysteine + Acetate (R00897, EC 2.5.1.47). Catalysed by cysteine synthase: cysK (NMBG2136_0714).
* L-Serine <=> 5,10-Methylenetetrahydromethanopterin. L-Serine + 5,6,7,8-Tetrahydromethanopterin <=> 5,10-Methylenetetrahydromethanopterin + Glycine + H2O (R09099, EC 2.1.2.1). Catalysed by glycine hydroxymethyltransferase: NMBG2136_1005.
* 2-Phospho-D-glycerate <=> 3-Phospho-D-glycerate (R01518, EC 5.4.2.11). Catalysed by 2,3-bisphosphoglycerate-dependent phosphoglycerate mutase: NMBG2136_1481.
* S-Formylglutathione <=> Formate. S-Formylglutathione + H2O <=> Formate + Glutathione (R00527, EC 3.1.2.12). Catalysed by S-formylglutathione hydrolase: fghA (NMBG2136_1210).
* L-Aspartate 4-semialdehyde <=> (2S,4S)-4-Hydroxy-2,3,4,5-tetrahydrodipicolinate. L-Aspartate 4-semialdehyde + Pyruvate <=> (2S,4S)-4-Hydroxy-2,3,4,5-tetrahydrodipicolinate + H2O (R10147, EC 4.3.3.7). Catalysed by 4-hydroxy-tetrahydrodipicolinate synthase: dapA (NMBG2136_0902).
* Ammonia <=> L-Glutamine. ATP + L-Glutamate + Ammonia <=> ADP + Orthophosphate + L-Glutamine (R00253, EC 6.3.1.2). Catalysed by glutamine synthetase: glnA (NMBG2136_1740).
* O-Succinyl-L-homoserine + Hydrogen sulfide <=> L-Homocysteine + Succinate (R01288, EC 2.5.1.48, 2.5.1.-). Catalysed by cystathionine gamma-synthase: NMBG2136_0751; O-succinylhomoserine sulfhydrylase: metZ (NMBG2136_1487).
* D-Glucose 1-phosphate <=> UDP-glucose. UTP + D-Glucose 1-phosphate <=> Diphosphate + UDP-glucose (R00289, EC 2.7.7.9). Catalysed by UTP--glucose-1-phosphate uridylyltransferase: galU (NMBG2136_0576).
* O-Phospho-L-serine <=> L-Serine. O-Phospho-L-serine + H2O <=> L-Serine + Orthophosphate (R00582, EC 3.1.3.3). Catalysed by phosphoserine phosphatase: serB (NMBG2136_0952).
* (R)-Lactate <=> Pyruvate. (R)-Lactate + NAD+ <=> Pyruvate + NADH + H+ (R00704, EC 1.1.1.28). Catalysed by D-lactate dehydrogenase (quinone): dld (NMBG2136_0976).
* D-Fructose 1-phosphate <=> Glycerone phosphate. D-Fructose 1-phosphate <=> Glycerone phosphate + D-Glyceraldehyde (R02568, EC 4.1.2.13). Catalysed by fructose-bisphosphate aldolase, class II: fba.
* beta-D-Glucose <=> beta-D-Glucose 6-phosphate. ATP + beta-D-Glucose <=> ADP + beta-D-Glucose 6-phosphate (R01600, EC 2.7.1.2). Catalysed by glucokinase: glk (NMBG2136_1288).
* alpha-D-Glucose <=> alpha-D-Glucose 6-phosphate. ATP + alpha-D-Glucose <=> ADP + alpha-D-Glucose 6-phosphate (R01786, EC 2.7.1.2). Catalysed by glucokinase: glk.
* Pyridoxamine <=> Pyridoxal. Pyridoxamine + H2O + Oxygen <=> Pyridoxal + Ammonia + Hydrogen peroxide (R01710, EC 1.4.3.5). Catalysed by pyridoxamine 5'-phosphate oxidase: pdxH (NMBG2136_1259).
* Pyridoxine <=> Pyridoxal. Pyridoxine + Oxygen <=> Pyridoxal + Hydrogen peroxide (R01711, EC 1.4.3.5). Catalysed by pyridoxamine 5'-phosphate oxidase: pdxH.
* L-Homoserine <=> O-Phospho-L-homoserine. ATP + L-Homoserine <=> ADP + O-Phospho-L-homoserine (R01771, EC 2.7.1.39). Catalysed by homoserine kinase type II: thrB (NMBG2136_1927).
* O-Phospho-L-homoserine <=> L-Threonine. O-Phospho-L-homoserine + H2O <=> L-Threonine + Orthophosphate (R01466, EC 4.2.3.1). Catalysed by threonine synthase: thrC (NMBG2136_1144).
* L-Homoserine <=> O-Succinyl-L-homoserine. Succinyl-CoA + L-Homoserine <=> CoA + O-Succinyl-L-homoserine (R01777, EC 2.3.1.46). Catalysed by homoserine O-acetyltransferase/O-succinyltransferase: metX (NMBG2136_0913).
* (S)-Lactaldehyde <=> (S)-Lactate. (S)-Lactaldehyde + NAD+ + H2O <=> (S)-Lactate + NADH + H+ (R01446, EC 1.2.1.22). Catalysed by lactaldehyde dehydrogenase / glycolaldehyde dehydrogenase: NMBG2136_1859.
* 4-Hydroxyphenylacetate <=> 3,4-Dihydroxyphenylacetate. 4-Hydroxyphenylacetate + Oxygen + NADH + H+ <=> 3,4-Dihydroxyphenylacetate + NAD+ + H2O (R02698, EC 1.14.14.9). Catalysed by flavin reductase (NADH): hpaC (NMBG2136_0375).
* N-Succinyl-LL-2,6-diaminoheptanedioate <=> LL-2,6-Diaminoheptanedioate. N-Succinyl-LL-2,6-diaminoheptanedioate + H2O <=> Succinate + LL-2,6-Diaminoheptanedioate (R02734, EC 3.5.1.18). Catalysed by succinyl-diaminopimelate desuccinylase: dapE (NMBG2136_1412).
* LL-2,6-Diaminoheptanedioate <=> meso-2,6-Diaminoheptanedioate (R02735, EC 5.1.1.7). Catalysed by diaminopimelate epimerase: dapF (NMBG2136_0712).
* meso-2,6-Diaminoheptanedioate <=> L-Lysine. meso-2,6-Diaminoheptanedioate <=> L-Lysine + CO2 (R00451, EC 4.1.1.20). Catalysed by diaminopimelate decarboxylase: lysA (NMBG2136_1870).
* O-Phospho-L-serine <=> 3-Phosphonooxypyruvate. O-Phospho-L-serine + 2-Oxoglutarate <=> 3-Phosphonooxypyruvate + L-Glutamate (R04173, EC 2.6.1.52). Catalysed by phosphoserine aminotransferase: serC (NMBG2136_1510).
* 2,3,4,5-Tetrahydrodipicolinate <=> (2S,4S)-4-Hydroxy-2,3,4,5-tetrahydrodipicolinate. 2,3,4,5-Tetrahydrodipicolinate + NAD+ + H2O <=> (2S,4S)-4-Hydroxy-2,3,4,5-tetrahydrodipicolinate + NADH + H+ (R04198, EC 1.17.1.8). Catalysed by 4-hydroxy-tetrahydrodipicolinate reductase: dapB (NMBG2136_0198).
* 2,3,4,5-Tetrahydrodipicolinate <=> (2S,4S)-4-Hydroxy-2,3,4,5-tetrahydrodipicolinate. 2,3,4,5-Tetrahydrodipicolinate + NADP+ + H2O <=> (2S,4S)-4-Hydroxy-2,3,4,5-tetrahydrodipicolinate + NADPH + H+ (R04199, EC 1.17.1.8). Catalysed by 4-hydroxy-tetrahydrodipicolinate reductase: dapB.
* 2,3,4,5-Tetrahydrodipicolinate <=> N-Succinyl-2-L-amino-6-oxoheptanedioate. Succinyl-CoA + 2,3,4,5-Tetrahydrodipicolinate + H2O <=> CoA + N-Succinyl-2-L-amino-6-oxoheptanedioate (R04365, EC 2.3.1.117). Catalysed by 2,3,4,5-tetrahydropyridine-2,6-dicarboxylate N-succinyltransferase: dapD (NMBG2136_1764).
* N-Succinyl-LL-2,6-diaminoheptanedioate <=> N-Succinyl-2-L-amino-6-oxoheptanedioate. N-Succinyl-LL-2,6-diaminoheptanedioate + 2-Oxoglutarate <=> N-Succinyl-2-L-amino-6-oxoheptanedioate + L-Glutamate (R04475, EC 2.6.1.17). Catalysed by acetylornithine/N-succinyldiaminopimelate aminotransferase: NMBG2136_1270.

Other genes on the map
* fdx (NMBG2136_1060): ferredoxin, 2Fe-2S [K04755]

Modules complete in this genome
* Pentose phosphate pathway, non-oxidative phase, fructose-6P => ribose-5P (M00007)
* Entner-Doudoroff pathway, glucose-6P => glyceraldehyde-3P + pyruvate (M00008)
* Phosphate acetyltransferase-acetate kinase pathway, acetyl-CoA => acetate (M00579)
* Methylcitrate cycle (M00982)

Related pathways
* Glycolysis / Gluconeogenesis; Citrate cycle (TCA cycle); Pentose phosphate pathway; Fructose and mannose metabolism; Purine metabolism; Glycine, serine and threonine metabolism; Lysine biosynthesis; Lysine degradation; Tyrosine metabolism; Phenylalanine metabolism; Benzoate degradation; Inositol phosphate metabolism; Pyruvate metabolism; Chloroalkane and chloroalkene degradation; Naphthalene degradation; Glyoxylate and dicarboxylate metabolism; Methane metabolism; Carbon fixation by Calvin cycle; Other carbon fixation pathways; Vitamin B6 metabolism; Nicotinate and nicotinamide metabolism; Nitrogen metabolism; Sulfur metabolism
